A KEGG organism pathway
Organism: Salmonella enterica subsp. enterica serovar Agona SL483 (Prokaryotes > Bacteria > Enterobacteria > Salmonella)
Projected from a reference pathway through KEGG orthologs, so not all of it need apply to this organism.

[Interactions and regulation (reference wiring, genes placed by orthology)]
* SeAg_B1200 [cheA] activates cheY, cheB and SeAg_B2450 [cheV] by phosphorylation.
* cheB activates and inhibits SeAg_B3326 [mcp] group (SeAg_B3326 [mcp], SeAg_B3779 [mcp], SeAg_B1203 [tar], SeAg_B3402 [tar], SeAg_B1531 [trg]) and SeAg_B3403 [aer] by demethylation.
* SeAg_B3403 [aer] activates the complex of SeAg_B1201 [cheW] + SeAg_B1200 [cheA].
* SeAg_B3326 [mcp] group activates the complex of SeAg_B1201 [cheW] + SeAg_B1200 [cheA].
* cheY acts indirectly on the complex of fliN + fliM + fliG.
* The complex of fliN + fliM + fliG acts indirectly on the complex of motA + motB.
* cheR activates and inhibits SeAg_B3326 [mcp] group and SeAg_B3403 [aer] by methylation.
* SeAg_B1207 [cheZ] inhibits cheY by dephosphorylation.
* fliN inhibits cheY by dephosphorylation.
* Maltose activates malE.
* malE activates SeAg_B1203 [tar]/SeAg_B3402 [tar].
* SeAg_B1203 [tar]/SeAg_B3402 [tar] activates the complex of SeAg_B1201 [cheW] + SeAg_B1200 [cheA].
* D-Ribose activates rbsB.
* rbsB activates SeAg_B1531 [trg].
* SeAg_B1531 [trg] activates the complex of SeAg_B1201 [cheW] + SeAg_B1200 [cheA].
* D-Galactose activates SeAg_B2336 [mglB].
* SeAg_B2336 [mglB] activates SeAg_B1531 [trg].
* Dipeptide activates dppA.
* L-Aspartate activates SeAg_B1203 [tar]/SeAg_B3402 [tar].

[Genes]
* SeAg_B3326: methyl-accepting chemotaxis sensory transducer [K03406]
* SeAg_B3779: methyl-accepting chemotaxis protein [K03406]
* SeAg_B1203: methyl-accepting chemotaxis protein II [K05875]
* SeAg_B3402: methyl-accepting chemotaxis protein II [K05875]
* SeAg_B1531: methyl-accepting chemotaxis protein III [K05876]
* SeAg_B3403: aerotaxis receptor [K03776]
* malE (SeAg_B4486): maltose/maltodextrin-binding periplasmic protein MalE [K10108]
* rbsB (SeAg_B4111): ribose ABC transporter, periplasmic ribose-binding protein [K10439]
* SeAg_B2336: D-galactose-binding periplasmic protein [K10540]
* dppA (SeAg_B3842): dipeptide ABC transporter, periplasmic dipeptide-binding protein [K12368]
* SeAg_B1200: chemotaxis protein CheA [K03407; EC 2.7.13.3]
* SeAg_B1201: chemotaxis protein cheW [K03408]
* cheY (SeAg_B1206): chemotaxis response regulator CheY [K03413]
* SeAg_B1207: chemotaxis protein CheZ [K03414]
* cheB (SeAg_B1205): chemotaxis response regulator protein-glutamate methylesterase CheB [K03412; EC 3.1.1.61, 3.5.1.44]
* SeAg_B2450: CheW protein [K03415]
* cheR (SeAg_B1204): chemotaxis protein methyltransferase CheR [K00575; EC 2.1.1.80]
* fliG (SeAg_B1149): flagellar motor switch protein FliG [K02410]
* fliM (SeAg_B1143): flagellar motor switch protein FliM [K02416]
* fliN (SeAg_B1142): flagellar motor switch protein FliN [K02417]
* motA (SeAg_B1198): chemotaxis protein MotA [K02556]
* motB (SeAg_B1199): chemotaxis protein MotB [K02557]

Name of this pathway: Bacterial chemotaxis - Salmonella enterica subsp. enterica serovar Agona SL483
KEGG pathway sea02030
Class: Cellular Processes > Cell motility
